A KEGG organism pathway
Organism: Paenibacillus sp. JNUCC32 (Prokaryotes > Bacteria > Bacilli > Paenibacillus)
Genes are placed on KEGG's reference pathway by orthology. The organism may not use every step.
Only part of this genome's gene assignments is listed here.

[Reactions]
Glucosylceramide => N-Acylsphingosine. Glucosylceramide + H2O <=> D-Glucose + N-Acylsphingosine (R01498, EC 3.2.1.45). Catalysed by glucosylceramidase: JNUCC32_23915.
Lactosylceramide => Glucosylceramide. Lactosylceramide + H2O <=> Glucosylceramide + D-Galactose (R03355, EC 3.2.1.23). Catalysed by beta-galactosidase: JNUCC32_11305.
Gangliotriaosylceramide-II3 sulfate => Lactosylceramide sulfate. Gangliotriaosylceramide-II3 sulfate + H2O <=> Lactosylceramide sulfate + N-Acetyl-D-galactosamine (R12963, EC 3.2.1.52). Catalysed by hexosaminidase: JNUCC32_09970.
Globoside => alpha-D-Galactosyl-(1->4)-beta-D-galactosyl-(1->4)-beta-D-glucosyl-(1<->1)-ceramide. alpha-D-Galactosyl-(1->4)-beta-D-galactosyl-(1->4)-beta-D-glucosyl-(1<->1)-ceramide + N-Acetyl-D-galactosamine <=> Globoside + H2O (R04184, EC 3.2.1.52). Catalysed by hexosaminidase: JNUCC32_09970.
N-Acetyl-D-galactosaminyl-(N-acetylneuraminyl)-D-galactosyl-D-glucosylceramide => GM3. N-Acetyl-D-galactosaminyl-(N-acetylneuraminyl)-D-galactosyl-D-glucosylceramide + H2O <=> GM3 + N-Acetyl-D-galactosamine (R04586, EC 3.2.1.52). Catalysed by hexosaminidase: JNUCC32_09970.
GA2 => Lactosylceramide. GA2 + H2O <=> Lactosylceramide + N-Acetyl-D-galactosamine (R03492, EC 3.2.1.52). Catalysed by hexosaminidase: JNUCC32_09970.
D-Glucosylsphingosine => Sphingosine. D-Glucosylsphingosine + H2O <=> D-Glucose + Sphingosine (R13178, EC 3.2.1.45). Catalysed by glucosylceramidase: JNUCC32_23915.

Name of this pathway: Sphingolipid metabolism - Paenibacillus sp. JNUCC32
KEGG pathway pajn00600
Class: Metabolism > Lipid metabolism
